A KEGG organism pathway
Organism: Flagellimonas sp. MMG031 (Prokaryotes > Bacteria > Bacteroidota > Flagellimonas)
Derived from the reference map by orthology, which does not show that the pathway is active here.
Only part of this genome's gene assignments is listed here.

[Genes]
  pfkA (ABNE31_09240): 6-phosphofructokinase [K00850; EC 2.7.1.11]
  ppk1 (ABNE31_08195): polyphosphate kinase [K00937; EC 2.7.4.1]
  eno (ABNE31_16570): enolase 1/2/3 [K01689; EC 4.2.1.11]
  rho (ABNE31_15980): transcription termination factor Rho [K03628]
  ABNE31_10340: ATP-dependent DNA helicase RecQ [K03654; EC 5.6.2.4]
  dnaK (ABNE31_12340): molecular chaperone DnaK [K04043]
  groL (ABNE31_00525): chaperonin GroEL [K04077; EC 5.6.1.7]
  rnr (ABNE31_02700): ribonuclease R [K12573; EC 3.1.13.1]
  rny (ABNE31_15195): ribonucrease Y [K18682; EC 3.1.-.-]

This pathway is RNA degradation - Flagellimonas sp. MMG031.
KEGG pathway fld03018
Class: Genetic Information Processing > Folding, sorting and degradation
